# Cardiolipin Biosynthesis CL(14:1(9Z)/15:0/18:0/23:1(9Z)) (SMP0009935, PW010793)

Organism: Saccharomyces cerevisiae
Category: Metabolite Pathway / Metabolic

## Reactions and transport
1. Hydrogen Ion + Glycerone phosphate + NADPH => NADP + Glycerol 3-phosphate
2. (2E)-Hexadecenoyl-CoA + Glycerol 3-phosphate => Coenzyme A + 1-palmitoylglycerol 3-phosphate; enzyme: Glycerol-3-phosphate O-acyltransferase (GPT2, SCT1)
3. Palmityl-CoA + 1-palmitoylglycerol 3-phosphate => Coenzyme A + PA(14:1(9Z)/15:0); enzyme: oleoyl-CoA: lysophosphatidate acyltransferase (LOA1, ALE1, TGL4, SLC1, TGL5)
4. Transport: PA(14:1(9Z)/15:0) [Endoplasmic Reticulum] => PA(14:1(9Z)/15:0) [Mitochondrial Outer Membrane]; transporter: ERMES COMPLEX (MMM1, MDM12, MDM10, MDM34)
5. Transport: PA(14:1(9Z)/15:0) [Mitochondrial Outer Membrane] => PA(14:1(9Z)/15:0) [Inner Membrane]; transporter: Ups1/Mdm35p heterodimer (UPS1, MDM35)
6. Cytidine triphosphate + Hydrogen Ion + PA(14:1(9Z)/15:0) => CDP-DG(14:1(9Z)/15:0) + Pyrophosphate; enzyme: Phosphatidate cytidylyltransferase (CDS1, TAM41); EC 2.7.7.41
7. CDP-DG(14:1(9Z)/15:0) + Glycerol 3-phosphate => Cytidine monophosphate + PGP(16:0/16:0) + Hydrogen Ion; enzyme: CDP-diacylglycerol--glycerol-3-phosphate 3-phosphatidyltransferase (PGS1); EC 2.7.8.5
8. Water + PGP(16:0/16:0) => PG(16:0/16:0) + Phosphate; enzyme: Phosphatidylglycerophosphatase GEP4, mitochondrial (GEP4); EC 3.1.3.27
9. PG(16:0/16:0) + CDP-DG(18:0/23:1(9Z)) => Cytidine monophosphate + CL(14:1(9Z)/15:0/18:0/23:1(9Z)) + Hydrogen Ion; enzyme: Cardiolipin synthase (CMP-forming) (CRD1); EC 2.7.8.41
10. CL(14:1(9Z)/15:0/18:0/23:1(9Z)) => CL(14:1(9Z)/15:0/18:0/23:1(9Z)) (the change is not specified)
11. CL(14:1(9Z)/15:0/18:0/23:1(9Z)) => 1-MLCL(0:0/16:0/16:0/16:0); enzyme: lipase Cldp1 (CENPK1137D_3078)
12. 1-MLCL(0:0/16:0/16:0/16:0) => 2-MLCL(16:0/16:0/16:0/0:0)
13. 2-MLCL(16:0/16:0/16:0/0:0) => 2-MLCL(16:0/16:0/16:0/0:0) (the change is not specified)
14. 2-MLCL(16:0/16:0/16:0/0:0) => CL(14:1(9Z)/15:0/18:0/23:1(9Z)); enzyme: transacylase Taz1p (CENPK1137D_1833)

## Proteins
Glycerol-3-phosphate O-acyltransferase 2 (GPT2, P36148); Glycerol-3-phosphate O-acyltransferase 1 (SCT1, P32784); acyl-CoA:lyso-phospholipid acyltransferase (ALE1, Q08548); Probable 1-acyl-sn-glycerol-3-phosphate acyltransferase (SLC1, P33333); Lipase 4 (TGL4, P36165); Lysophosphatidic acid:oleoyl-CoA acyltransferase 1 (LOA1, Q06508); Lipase 5 (TGL5, Q12043); CDP-diacylglycerol--glycerol-3-phosphate 3-phosphatidyltransferase (PGS1, P25578); Phosphatidate cytidylyltransferase, mitochondrial (TAM41, P53230); Phosphatidylglycerophosphatase GEP4, mitochondrial (GEP4, P38812); Protein UPS1, mitochondrial (UPS1, Q05776); Mitochondrial distribution and morphology protein 34 (MDM34, P53083); Phosphatidate cytidylyltransferase (CDS1, P38221); Mitochondrial distribution and morphology protein 35 (MDM35, O60200); Maintenance of mitochondrial morphology protein 1 (MMM1, P41800); Mitochondrial distribution and morphology protein 10 (MDM10, P18409); Mitochondrial distribution and morphology protein 12 (MDM12, Q92328); Cardiolipin synthase (CMP-forming) (CRD1, Q07560); lipase Cldp1 (CENPK1137D_3078, N1P9W4); transacylase Taz1p (CENPK1137D_1833, N1NWI7)

## Metabolites
(2E)-Hexadecenoyl-CoA; 1-MLCL(0:0/16:0/16:0/16:0); 1-palmitoylglycerol 3-phosphate; 2-MLCL(16:0/16:0/16:0/0:0); CDP-DG(14:1(9Z)/15:0); CDP-DG(18:0/23:1(9Z)); CL(14:1(9Z)/15:0/18:0/23:1(9Z)); Coenzyme A; Cytidine monophosphate; Cytidine triphosphate; Glycerol 3-phosphate; Glycerone phosphate; Hydrogen Ion; NADP; NADPH; PA(14:1(9Z)/15:0); PG(16:0/16:0); PGP(16:0/16:0); Palmityl-CoA; Phosphate; Pyrophosphate; Water

## Summary
The biosynthesis of cardiolipin (CL) begins in the endoplasmic reticulum. Glycerone phosphate interacts with an NADPH resulting in the release of NADP and glycerol 3-phosphate. Glycerol 3-phosphate reacts with glycerol-3-phosphate O-acyltransferase resulting in the release of 1-acyl-sn-glycerol 3-phosphate (lysophosphatidic acid or LysoPA). The resulting compound reacts with an acyl-CoA via lysophosphatidate acyltransferase, resulting in the release of a phosphatidic acid (PA or 1,2-diacyl-sn-glycerol 3-phosphate). Phosphatidic acid is transported to the mitochondrial outer membrane. Once in, it gets transported into the mitochondrial inner membrane. The phosphatidic acid reacts with cytidine triphosphate through a phosphatidate cytidyltransferase resulting in the release of a CDP-diacylglycerol (CDP-DG). The resulting compound reacts with a glycerol 3-phosphate through a CDP-diacylglycerol-glycerol-3-phosphate 3-phosphatidyltransferase resulting in the release of cytidine monophosphate and phosphatidylglycerophosphate (PGP). PGP reacts with phosphatidylglycerophosphatase GEP4 resulting in the release of phosphatidylglycerol (PG). PG reacts with a CDP-DG through a cardiolipin synthase resulting in the release of CL and cytidine monophosphate. Cardiolipin remodelling begins with the removal of an acyl chain to form 1-monolysocardiolipin (1-MLCL) via the lipase Cld1p. This is followed by the enzyme Taz1p transferring an acyl chain from a phospholipid (e.g. phosphatidylcholine) to reform cardiolipin.

## References
PMID 8196651, PMID 7961476, PMID 15210723, PMID 7476212, PMID 8789261, PMID 9169874, PMID 11544256, PMID 8196765, PMID 24374639, PMID 7608137, PMID 1332308, PMID 8972579, PMID 8203164